One subsystem of Path2Models BMID000000141770, a genome-scale metabolic model of Thermobispora bispora (strain ATCC 19993 / DSM 43833 / CBS 139.67 / JCM 10125 / NBRC 14880 / R51): 2 reactions and 1 gene.
The model assigns no subsystems; reactions are grouped by the KEGG pathway of their KEGG reaction, so a group may be only a fragment of its pathway. Arrows are two-way because the pipeline did not curate directions.

- (25R)-3alpha,7alpha-dihydroxy-5beta-cholestan-26-oyl-CoA(4-) ⇌ (25S)-3α,7α-dihydroxy-5β-cholestanoyl-CoA in the intracellular. 3alpha,7alpha-dihydroxy-5beta-cholestanoyl-CoA 25-epimerase (EC 5.1.99.4), encoded by Tbis_2089. KEGG R08739.
- (25R)-3alpha,7alpha,12alpha-trihydroxy-5beta-cholestan-26-oyl-CoA(4-) ⇌ (25S)-3α,7α,12α-trihydroxy-5β-cholestanoyl-CoA in the intracellular. 3alpha,7alpha,12alpha-trihydroxy-5beta-cholestan-26-oyl-CoA 25-epimerase (EC 5.1.99.4), encoded by Tbis_2089. KEGG R08734.

Subsystem: Primary bile acid biosynthesis